# Cardiolipin Biosynthesis CL(i-13:0/14:0/17:0/23:0) (SMP0310485, PW316142)

Organism: Mus musculus
Category: Metabolite Pathway / Metabolic
Propagated by homology from PW233090

## Reactions among these elements
1. Dihydroxyacetone phosphate + NADH => Glycerol 3-phosphate + NAD; catalysed by Glycerol-3-phosphate dehydrogenase [NAD(+)], cytoplasmic (Gpd1)
2. Isotridecanoyl-CoA + Glycerol 3-phosphate => Coenzyme A + LysoPA(i-13:0/0:0); catalysed by Glycerol-3-phosphate acyltransferase

## Proteins
Glycerol-3-phosphate dehydrogenase [NAD(+)], cytoplasmic (Gpd1, P13707); Glycerol-3-phosphate dehydrogenase [NAD(+)], cytoplasmic (Gpd1, Q5DTS5); 1-Acyl-sn-glycerol-3-phosphate acyltransferase epsilon (Agpat5, Q9D1E8); 1-acyl-sn-glycerol-3-phosphate acyltransferase epsilon (Agpat5, Q8CGN6); Phosphatidate cytidylyltransferase 2 (Cds2, Q99L43); Phosphatidate cytidylyltransferase 2 (Cds2, Q6NSU1); CDP-diacylglycerol--glycerol-3-phosphate 3-phosphatidyltransferase, mitochondrial (Pgs1, Q8BHF7); CDP-diacylglycerol--glycerol-3-phosphate 3-phosphatidyltransferase, mitochondrial (Pgs1, Q8R4R7); Phosphatidylglycerophosphatase and protein-tyrosine phosphatase 1 (Ptpmt1, Q66GT5); Phosphatidylglycerophosphatase and protein-tyrosine phosphatase 1 (Ptpmt1, Q9D622); Glycerol-3-phosphate acyltransferase; Cardiolipin synthase

## Genes in the diagram
Gpam, Crls1

## Metabolites
Coenzyme A; Cytidine monophosphate; Cytidine triphosphate; Dihydroxyacetone phosphate; Glycerol 3-phosphate; Hydrogen Ion; Isotridecanoyl-CoA; LysoPA(i-13:0/0:0); NAD; NADH; PG(16:0/16:0); Phosphate; Pyrophosphate; Tetradecanoyl-CoA ; Water

## Summary
Cardiolipin (CL) is an important component of the inner mitochondrial membrane where it constitutes about 20% of the total lipid composition. It is essential for the optimal function of numerous enzymes that are involved in mitochondrial energy metabolism (Wikipedia). Cardiolipin biosynthesis occurs mainly in the mitochondria, but there also exists an alternative synthesis route for CDP-diacylglycerol that takes place in the endoplasmic reticulum. This second route may supplement this pathway. All membrane-localized enzymes are coloured dark green in the image. First, dihydroxyacetone phosphate (or glycerone phosphate) from glycolysis is used by the cytosolic enzyme glycerol-3-phosphate dehydrogenase [NAD(+)] to synthesize sn-glycerol 3-phosphate. Second, the mitochondrial outer membrane enzyme glycerol-3-phosphate acyltransferase esterifies an acyl-group to the sn-1 position of sn-glycerol 3-phosphate to form 1-acyl-sn-glycerol 3-phosphate (lysophosphatidic acid or LPA). Third, the enzyme 1-acyl-sn-glycerol-3-phosphate acyltransferase converts LPA into phosphatidic acid (PA or 1,2-diacyl-sn-glycerol 3-phosphate) by esterifying an acyl-group to the sn-2 position of the glycerol backbone. PA is then transferred to the inner mitochondrial membrane to continue cardiolipin synthesis. Fourth, magnesium-dependent phosphatidate cytidylyltransferase catalyzes the conversion of PA into CDP-diacylglycerol. Fifth, CDP-diacylglycerol--glycerol-3-phosphate 3-phosphatidyltransferase synthesizes phosphatidylglycerophosphate (PGP). Sixth, phosphatidylglycerophosphatase and protein-tyrosine phosphatase dephosphorylates PGP to form phosphatidylglycerol (PG). Last, cardiolipin synthase catalyzes the synthesis of cardiolipin by transferring a phosphatidyl group from a second CDP-diacylglycerol to PG. It requires a divalent metal cation cofactor.

## References
PMID 3027100, PMID 3755721, PMID 3015943, PMID 1721057, PMID 16682971, PMID 16141072